One subsystem of 1261070.4 (emmamglass/bacterialvaginosis_interactions), a genome-scale metabolic model of Gardnerella vaginalis JCP8481B: 9 reactions and 7 genes.
The model file names no subsystems; reactions are grouped by the subsystem or pathway that their identifiers have in BiGG, VMH, KEGG or MetaCyc, so a group may be only a fragment of its pathway.
Gene identifiers with a prefix, such as gva:HMPREF0424_0313, appear to be sequence matches in KEGG and can belong to other species.

reaction | equation | compartment | EC | gene rule | PMID
Atp:(R)-5-Diphosphomevalonate Carboxy-Lyase (Adding Atp; Isopentenyl-Diphosphate-Forming) | 5-diphosphomevalonate + ATP → Isopentenyldiphosphate + ADP + Phosphate + CO2 | cytosol | 4.1.1.33 | gva:HMPREF0424_0313 | -
Di-Trans,Poly-Cis-Decaprenyl-Diphosphate:Isopentenyl-Diphosphate | 7 Isopentenyldiphosphate + trans,trans,cis-Geranylgeranyl diphosphate → 7 PPi + 7 H+ + Bactoprenyl diphosphate | cytosol | 2.5.1.31 | gva:HMPREF0424_0451 | -
Isopentenylpyrophosphate Isomerase | Isopentenyldiphosphate ⇌ DMAPP | cytosol | 5.3.3.2 | piv:NCTC13079_01562 or gva:HMPREF0424_0314 | -
(2E,6E)-farnesyl diphosphate synthetase | Isopentenyldiphosphate + DMAPP → PPi + H+ + Geranyldiphosphate | cytosol | 2.5.1.1 | gva:HMPREF0424_0690 | -
(2E,6E)-farnesyl diphosphate synthase | Geranyldiphosphate + Isopentenyldiphosphate → Farnesyldiphosphate + PPi + H+ | cytosol | 2.5.1.10 | gva:HMPREF0424_0690 | -
Trans,Trans-Farnesyl-Diphosphate:Isopentenyl-Diphosphate Farnesyltranstransferase | Isopentenyldiphosphate + Farnesyldiphosphate → Geranylgeranyl diphosphate + PPi + H+ | cytosol | 2.5.1.29 | gva:HMPREF0424_0690 | -
Hydroxymethylglutaryl-Coa Reductase | Mevalonic acid + 2 NAD + CoA ⇌ 2 NADH + 2 H+ + HMG-CoA | cytosol | 1.1.1.88 | gva:HMPREF0424_0360 | -
(E)-4-hydroxy-3-methylbut-2-en-1-yl diphosphate reductase | 1-Hydroxy-2-methyl-2-butenyl 4-diphosphate + NADH + H+ → H2O + NAD + DMAPP | cytosol | 1.17.1.2 | tfr:BR63_04245 | -
(E)-4-hydroxy-3-methylbut-2-en-1-yl diphosphate reductase | NADPH + H+ + 1-Hydroxy-2-methyl-2-butenyl 4-diphosphate → H2O + NADP + Isopentenyldiphosphate | cytosol | 1.17.1.2 | tfr:BR63_04245 | -

Genes: gva:HMPREF0424_0451, piv:NCTC13079_01562, gva:HMPREF0424_0314, gva:HMPREF0424_0313, gva:HMPREF0424_0690, gva:HMPREF0424_0360, tfr:BR63_04245

Subsystem: Terpenoid backbone biosynthesis